bin1_SPAdes_re-assembly_contigs.fa_assembly.RAST.mdl (vicru93/Community-scale-metabolic-modelling-in-AD): methanofuran biosynthesis
Organism: an organism or community that the file does not name
6 reactions.
The model file names no subsystems; reactions are grouped by the subsystem or pathway that their identifiers have in BiGG, VMH, KEGG or MetaCyc, so a group may be only a fragment of its pathway.

reaction | equation | compartment | EC | gene rule | PMID
rxn43971_c0 | 2 Glyceraldehyde3-phosphate → (4-formyl-2-furyl)methyl phosphate + 2 H2O + Phosphate | cytosol | 4.2.3.153 | - | -
rxn47122_c0 | L-Alanine + (4-formyl-2-furyl)methyl phosphate → 2-methylamine-furan phosphate + Pyruvate | cytosol | 2.6.1.108 | - | -
rxn48557_c0 | ATP + H+ + 2-methylamine-furan phosphate → 5-(aminomethyl)-3-furanmethanol diphosphate + ADP | cytosol | 2.7.4.31 | - | -
rxn41725_c0 | (2S)-2-azaniumyl-5-{[2-(4-hydroxyphenyl)ethyl]amino}-5-oxopentanoate + 5-(aminomethyl)-3-furanmethanol diphosphate → PPi + H+ + (2S)-2-azaniumyl-5-{[2-(4-{[5-(azaniumylmethyl)furan-3-yl]methoxy}phenyl)ethyl]amino}-5-oxopentanoate | cytosol | 2.5.1.131 | - | -
rxn42902_c0 | (2S)-2-azaniumyl-5-{[2-(4-{[5-(azaniumylmethyl)furan-3-yl]methoxy}phenyl)ethyl]amino}-5-oxopentanoate + 2 L-Glutamate → 2 H2O + methanofuran b | cytosol | - | - | -
rxn47516_c0 | ATP + L-Glutamate + Tyramine → (2S)-2-azaniumyl-5-{[2-(4-hydroxyphenyl)ethyl]amino}-5-oxopentanoate + ADP + Phosphate + H+ | cytosol | 6.3.4.24 | - | -